Glyoxylate and dicarboxylate metabolism in an organism or community that the file does not name
Subsystem of SRR9206185.asm1 (Gibbons-Lab/2021_microbiome_course_data), a genome-scale metabolic model of an organism or community that the file does not name. It holds 3 reactions and 5 genes.
The model file names no subsystems; reactions are grouped by the subsystem or pathway that their identifiers have in BiGG, VMH, KEGG or MetaCyc, so a group may be only a fragment of its pathway.

reaction | equation | compartment | EC | gene rule | PMID
DDPGA: 2-dehydro-3-deoxy-phosphogluconate aldolase | 4 Hydroxy 2 oxoglutarate <-> Glyoxylate + Pyruvate | cytosol | 4.1.3.16, 4.1.3.42 | k141_121_30 | -
GLXO1: Glyoxylate oxidase | Glyoxylate + H2O + NAD+ -> 2 H+ + NADH + Oxalate | cytosol | - | k141_61_43 | -
HBCHLR: (3R)-3-Hydroxybutanoyl-CoA hydro-lyase | (R)-3-Hydroxybutyryl-CoA <-> Crotonoyl-CoA + H2O | cytosol | 4.2.1.55 | k141_128_243 or k141_141_22 or k141_149_135 | -